D-Alanine metabolism in Rhodopirellula baltica (strain SH1)
Subsystem of Path2Models BMID000000141800, a genome-scale metabolic model of Rhodopirellula baltica (strain SH1). It holds 1 reaction and 1 gene.
The model assigns no subsystems; reactions are grouped by the KEGG pathway of their KEGG reaction, so a group may be only a fragment of its pathway. Arrows are two-way because the pipeline did not curate directions.

- H(+) + D-alanyl-D-alanine + ADP + phosphate <-> 2 D-alanine zwitterion + ATP in the intracellular. D-alanine:D-alanine ligase (ADP-forming) (EC 6.3.2.4), encoded by RB13271.